Fructose and mannose metabolism in Oxynema acuminatum PCC 6304
Subsystem of KBase model GCF_000317105.1, a genome-scale metabolic model of Oxynema acuminatum PCC 6304. It holds 6 reactions and 8 genes.
The model file names no subsystems; reactions are grouped by the subsystem or pathway that their identifiers have in BiGG, VMH, KEGG or MetaCyc, so a group may be only a fragment of its pathway.

1. D-Fructose 1-phosphate D-glyceraldehyde-3-phosphate-lyase (rxn01870_c0), EC 4.1.2.13
   D-fructose-1-phosphate <-> Glycerone-phosphate + D-Glyceraldehyde  (cytosol)
   Genes: OSCIL6304_RS13245

2. D-Glucitol:NAD+ 2-oxidoreductase (rxn00634_c0), EC 1.1.1.124, 1.1.1.138, 1.1.1.14
   NAD + Sorbitol <-> NADH + H+ + D-Fructose  (cytosol)
   Genes: OSCIL6304_RS09810 and OSCIL6304_RS08695

3. D-Mannose 6-phosphate 1,6-phosphomutase (rxn01329_c0), EC 5.4.2.8
   D-mannose-6-phosphate <-> D-Mannose1-phosphate  (cytosol)
   Genes: OSCIL6304_RS19155

4. GTP:alpha-D-mannose-1-phosphate guanylyltransferase (rxn00641_c0), EC 2.7.7.13
   GTP + D-Mannose1-phosphate <-> PPi + GDP-mannose  (cytosol)
   Genes: OSCIL6304_RS19155 and OSCIL6304_RS09685

5. GDP-mannose 4,6-hydro-lyase (GDP-4-dehydro-6-deoxy-D-mannose-forming) (rxn00642_c0), EC 4.2.1.47
   GDP-mannose -> H2O + GDP-4-dehydro-D-rhamnose  (cytosol)
   Genes: OSCIL6304_RS24470 and OSCIL6304_RS05435

6. GDP:D-mannose-1-phosphate guanylyltransferase (rxn00640_c0), EC 2.7.7.22
   GDP + D-Mannose1-phosphate <-> Phosphate + GDP-mannose  (cytosol)
   Genes: OSCIL6304_RS21650